One subsystem of ECOR11_model (tsuruubi/ECORMA), a genome-scale metabolic model of an organism or community that the file does not name: 2 reactions.
The model file names no subsystems; reactions are grouped by the subsystem or pathway that their identifiers have in BiGG, VMH, KEGG or MetaCyc, so a group may be only a fragment of its pathway.

Boundary reactions, extracellular space, leaves the system: Acetamide.

Boundary reactions, cytosol, both ways: Biotin.

Subsystem: Transport of unknown mechanism